AGORA2 Salmonella enterica subsp enterica serovar Enteritidis str 62 1976: Phenylalanine metabolism
Organism: Salmonella enterica subsp enterica serovar Enteritidis str 62 1976
11 reactions and 21 genes.

1. 3-deoxy-D-arabino-heptulosonate 7-phosphate synthetase (DDPA), EC 4.1.2.15
   D-Erythrose 4-phosphate + H2O + Phosphoenolpyruvate => 2-Dehydro-3-deoxy-D-arabino-heptonate 7-phosphate + phosphate  (cytosol)
   Genes: (SEEE1976_RS38035 or SEEE1976_RS42710 or SEEE1976_RS31760) and unknown genes

2. 3-dehydroquinate synthase (DHQS), EC 4.2.3.4
   2-Dehydro-3-deoxy-D-arabino-heptonate 7-phosphate => 3-Dehydroquinate + phosphate  (cytosol)
   Genes: SEEE1976_RS38110

3. 3-dehydroquinate dehydratase, irreversible (DHQTi), EC 4.2.1.10
   3-Dehydroquinate => 3-Dehydroshikimate + H2O  (cytosol)
   Genes: SEEE1976_RS31810

4. shikimate dehydrogenase (SHK3Dr), EC 1.1.1.25
   3-Dehydroshikimate + H+ + NADPH <=> NADP+ + Shikimate  (cytosol)
   Genes: SEEE1976_RS43640 or SEEE1976_RS31815 or SEEE1976_RS25470

5. shikimate kinase (SHKK), EC 2.7.1.71
   ATP + Shikimate => ADP + H+ + Shikimate 5-phosphate  (cytosol)
   Genes: 1079476.3.3022_1.peg or 1079476.3.4616_3.peg

6. 3-phosphoshikimate 1-carboxyvinyltransferase (PSCVT), EC 2.5.1.19
   Phosphoenolpyruvate + Shikimate 5-phosphate <=> 5-O-(1-Carboxyvinyl)-3-phosphoshikimate + phosphate  (cytosol)
   Genes: 1079476.3.3945_6.peg

7. chorismate synthase (CHORS), EC 4.2.3.5
   5-O-(1-Carboxyvinyl)-3-phosphoshikimate => chorismate + phosphate  (cytosol)
   Genes: 1079476.3.706.peg

8. chorismate mutase (CHORM), EC 5.4.99.5
   chorismate => Prephenate  (cytosol)
   Genes: 1079476.3.4009_10_13.peg or 1079476.3.4011_10_23.peg

9. L-arogenate:2-oxoglutarate aminotransferase (LARGNAT), EC 2.6.1.57
   L-Arogenate + Oxaloacetate <=> L-aspartate + Prephenate  (cytosol)
   Genes: 1079476.3.1239_20.peg or 1079476.3.2337_21.peg or 1079476.3.2914_21.peg or 1079476.3.321_21.peg or 1079476.3.3759_16.peg or 1079476.3.3925_21.peg or 1079476.3.788_21.peg

10. prephenate dehydratase (PPNDH), EC 4.2.1.51
   H+ + Prephenate => CO2 + H2O + keto-phenylpyruvate  (cytosol)
   Genes: 1079476.3.4009_10_13.peg

11. Phenylalanine Transaminase (PHETA1), EC 2.6.1.1, 2.6.1.42, 2.6.1.5, 2.6.1.57, 2.6.1.58, 2.6.1.9
   2-Oxoglutarate + L-phenylalanine <=> L-glutamate + keto-phenylpyruvate  (cytosol)
   Genes: 1079476.3.1239_20.peg or 1079476.3.2337_21.peg or 1079476.3.2914_21.peg or 1079476.3.321_21.peg or 1079476.3.3759_16.peg or 1079476.3.3925_21.peg or 1079476.3.788_21.peg

Genes: 1079476.3.4009_10_13.peg, 1079476.3.4011_10_23.peg, 1079476.3.706.peg, SEEE1976_RS38035, SEEE1976_RS42710, SEEE1976_RS31760, SEEE1976_RS38110, SEEE1976_RS31810, 1079476.3.1239_20.peg, 1079476.3.2337_21.peg, 1079476.3.2914_21.peg, 1079476.3.321_21.peg, 1079476.3.3759_16.peg, 1079476.3.3925_21.peg, 1079476.3.788_21.peg, 1079476.3.3945_6.peg, SEEE1976_RS43640, SEEE1976_RS31815, SEEE1976_RS25470, 1079476.3.3022_1.peg, 1079476.3.4616_3.peg